Cardiolipin Biosynthesis CL(8:0/i-12:0/13:0/21:0) (SMP0428313)

Organism: Mus musculus
Category: Metabolite Pathway / Metabolic

Description:
Cardiolipin (CL) is an important component of the inner mitochondrial membrane where it constitutes about 20% of the total lipid composition. It is essential for the optimal function of numerous enzymes that are involved in mitochondrial energy metabolism (Wikipedia). Cardiolipin biosynthesis occurs mainly in the mitochondria, but there also exists an alternative synthesis route for CDP-diacylglycerol that takes place in the endoplasmic reticulum. This second route may supplement this pathway. All membrane-localized enzymes are coloured dark green in the image. First, dihydroxyacetone phosphate (or glycerone phosphate) from glycolysis is used by the cytosolic enzyme glycerol-3-phosphate dehydrogenase [NAD(+)] to synthesize sn-glycerol 3-phosphate. Second, the mitochondrial outer membrane enzyme glycerol-3-phosphate acyltransferase esterifies an acyl-group to the sn-1 position of sn-glycerol 3-phosphate to form 1-acyl-sn-glycerol 3-phosphate (lysophosphatidic acid or LPA). Third, the enzyme 1-acyl-sn-glycerol-3-phosphate acyltransferase converts LPA into phosphatidic acid (PA or 1,2-diacyl-sn-glycerol 3-phosphate) by esterifying an acyl-group to the sn-2 position of the glycerol backbone. PA is then transferred to the inner mitochondrial membrane to continue cardiolipin synthesis. Fourth, magnesium-dependent phosphatidate cytidylyltransferase catalyzes the conversion of PA into CDP-diacylglycerol. Fifth, CDP-diacylglycerol--glycerol-3-phosphate 3-phosphatidyltransferase synthesizes phosphatidylglycerophosphate (PGP). Sixth, phosphatidylglycerophosphatase and protein-tyrosine phosphatase dephosphorylates PGP to form phosphatidylglycerol (PG). Last, cardiolipin synthase catalyzes the synthesis of cardiolipin by transferring a phosphatidyl group from a second CDP-diacylglycerol to PG. It requires a divalent metal cation cofactor.

Reactions among these elements:
1. Dihydroxyacetone phosphate + NADH => Glycerol 3-phosphate + NAD; catalysed by Glycerol-3-phosphate dehydrogenase [NAD(+)], cytoplasmic (Gpd1)
2. Octanoyl-CoA + Glycerol 3-phosphate => Coenzyme A + LysoPA(8:0/0:0); catalysed by Glycerol-3-phosphate acyltransferase (Gpam)
3. LysoPA(8:0/0:0) + Isododecanoyl-CoA => Coenzyme A + PA(8:0/i-12:0); catalysed by 1-Acyl-sn-glycerol-3-phosphate acyltransferase epsilon

Proteins:
Glycerol-3-phosphate dehydrogenase [NAD(+)], cytoplasmic (Gpd1, P13707); Glycerol-3-phosphate dehydrogenase [NAD(+)], cytoplasmic (Gpd1, Q5DTS5); 1-Acyl-sn-glycerol-3-phosphate acyltransferase epsilon (Agpat5, Q9D1E8); 1-acyl-sn-glycerol-3-phosphate acyltransferase epsilon (Agpat5, Q8CGN6); Phosphatidate cytidylyltransferase 2 (Cds2, Q99L43); Phosphatidate cytidylyltransferase 2 (Cds2, Q6NSU1); CDP-diacylglycerol--glycerol-3-phosphate 3-phosphatidyltransferase, mitochondrial (Pgs1, Q8BHF7); CDP-diacylglycerol--glycerol-3-phosphate 3-phosphatidyltransferase, mitochondrial (Pgs1, Q8R4R7); Phosphatidylglycerophosphatase and protein-tyrosine phosphatase 1 (Ptpmt1, Q66GT5); Phosphatidylglycerophosphatase and protein-tyrosine phosphatase 1 (Ptpmt1, Q9D622); Glycerol-3-phosphate acyltransferase; Cardiolipin synthase

Genes in the diagram:
Gpam, Crls1

Metabolites:
Coenzyme A; Cytidine monophosphate; Cytidine triphosphate; Dihydroxyacetone phosphate; Glycerol 3-phosphate; Hydrogen Ion; Isododecanoyl-CoA; LysoPA(8:0/0:0); NAD; NADH; Octanoyl-CoA; PA(8:0/i-12:0); PG(16:0/16:0); Phosphate; Pyrophosphate; Water

References:
PMID 3027100, PMID 3755721, PMID 3015943, PMID 1721057, PMID 16682971, PMID 16141072